One subsystem of AGORA2 Paraclostridium bifermentans ATCC 638, a genome-scale metabolic model of Paraclostridium bifermentans ATCC 638, version 2.01: 11 reactions and 11 genes.
Reactions are grouped by the subsystem they have in other AGORA2 strains.

1. 5aizc decarboxylase, EC 4.1.1.21
   5-amino-1-(5-phospho-D-ribosyl)imidazole-4-carboxylate + H+ → 5-amino-1-(5-phospho-D-ribosyl)imidazole + CO2  (cytoplasm)
   Genes: (unknown gene and Paraclostridium_bifermentans_ATCC_638__.RAST.CDS.182) or Paraclostridium_bifermentans_ATCC_638__.RAST.CDS.182

2. Adenosine Deaminase, EC 3.5.4.4
   Adenosine + H2O + H+ → Inosine + Ammonium  (cytoplasm)
   Genes: Paraclostridium_bifermentans_ATCC_638__.RAST.CDS.1566

3. Purine-Nucleoside Phosphorylase (Inosine), EC 2.4.2.1, 2.4.2.15
   Inosine + phosphate ⇌ Hypoxanthine + alpha-D-Ribose 1-phosphate  (cytoplasm)
   Genes: Paraclostridium_bifermentans_ATCC_638__.RAST.CDS.1799 or Paraclostridium_bifermentans_ATCC_638__.RAST.CDS.972 or Paraclostridium_bifermentans_ATCC_638__.RAST.CDS.2625

4. Purine-Nucleoside Phosphorylase (Deoxyinosine), EC 2.4.2.1, 2.4.2.4
   Deoxyinosine + phosphate ⇌ 2-Deoxy-D-ribose 1-phosphate + Hypoxanthine  (cytoplasm)
   Genes: Paraclostridium_bifermentans_ATCC_638__.RAST.CDS.2625 or Paraclostridium_bifermentans_ATCC_638__.RAST.CDS.1799 or Paraclostridium_bifermentans_ATCC_638__.RAST.CDS.972

5. Purine-Nucleoside Phosphorylase (Deoxyadenosine), EC 2.4.2.1
   2-deoxyadenosine + phosphate ⇌ 2-Deoxy-D-ribose 1-phosphate + Adenine  (cytoplasm)
   Genes: Paraclostridium_bifermentans_ATCC_638__.RAST.CDS.972 or Paraclostridium_bifermentans_ATCC_638__.RAST.CDS.1799 or Paraclostridium_bifermentans_ATCC_638__.RAST.CDS.2625

6. Purine-Nucleoside Phosphorylase (Deoxyguanosine), EC 2.4.2.1, 2.4.2.4
   Deoxyguanosine + phosphate ⇌ 2-Deoxy-D-ribose 1-phosphate + Guanine  (cytoplasm)
   Genes: Paraclostridium_bifermentans_ATCC_638__.RAST.CDS.972 or Paraclostridium_bifermentans_ATCC_638__.RAST.CDS.1799 or Paraclostridium_bifermentans_ATCC_638__.RAST.CDS.2625

7. Guanine Deaminase, EC 3.5.4.3
   Guanine + H2O + H+ → Ammonium + Xanthine  (cytoplasm)
   Genes: Paraclostridium_bifermentans_ATCC_638__.RAST.CDS.2179

8. Xanthine phosphoribosyltransferase, reversible, EC 2.4.2.22, 2.4.2.8
   Diphosphate + Xanthosine 5-phosphate ⇌ 5-Phospho-alpha-D-ribose 1-diphosphate + Xanthine  (cytoplasm)
   Genes: Paraclostridium_bifermentans_ATCC_638__.RAST.CDS.2774 or Paraclostridium_bifermentans_ATCC_638__.RAST.CDS.2967 or Paraclostridium_bifermentans_ATCC_638__.RAST.CDS.2435

9. Xanthine:NAD+ Oxidoreductase, EC 1.17.1.4
   H2O + NAD+ + Xanthine → H+ + NADH + Urate  (cytoplasm)
   Genes: unknown gene and Paraclostridium_bifermentans_ATCC_638__.RAST.CDS.2912 and Paraclostridium_bifermentans_ATCC_638__.RAST.CDS.2912

10. Purine-Nucleoside Phosphorylase (Guanosine), EC 2.4.2.1, 2.4.2.15
   Guanosine + phosphate ⇌ Guanine + alpha-D-Ribose 1-phosphate  (cytoplasm)
   Genes: Paraclostridium_bifermentans_ATCC_638__.RAST.CDS.2625 or Paraclostridium_bifermentans_ATCC_638__.RAST.CDS.1799 or Paraclostridium_bifermentans_ATCC_638__.RAST.CDS.972

11. allantoinase, EC 3.5.2.5
   Allantoin + H2O → allantoate + H+  (cytoplasm)
   Genes: Paraclostridium_bifermentans_ATCC_638__.RAST.CDS.2078

Subsystem: Purine catabolism